EMBL GEMs Atopobium vaginae DSM 15829: Methionine Metabolism
Organism: Atopobium vaginae DSM 15829
8 reactions and 3 genes.
The model file names no subsystems; reactions are grouped by the subsystem or pathway that their identifiers have in BiGG, VMH, KEGG or MetaCyc, so a group may be only a fragment of its pathway.

1. Adenosylhomocysteinase (AHCi), EC 3.3.1.1
   S-Adenosyl-L-homocysteine + H2O ⇌ Adenosine + L-Homocysteine  (cytosol)

2. Homocysteine S-methyltransferase (HCYSMT), EC 2.1.1.10
   S-Adenosyl-L-methionine + L-Homocysteine → S-Adenosyl-L-homocysteine + H+ + L-Methionine  (cytosol)

3. S-adenosylhomocysteine nucleosidase (AHCYSNS), EC 3.2.2.9
   S-Adenosyl-L-homocysteine + H2O → Adenine + S-Ribosyl-L-homocysteine  (cytosol)
   Genes: I6G91_RS05780

4. S-ribosylhomocysteine cleavage enzyme (RHCCE), EC 4.4.1.21
   S-Ribosyl-L-homocysteine → 4,5-dihydroxy-2,3-pentanedione + L-Homocysteine  (cytosol)
   Genes: I6G91_RS05785

5. 4,5-dihydroxy-2,3-pentanedione cyclization (spontaneous) (DHPTDCs2)
   4,5-dihydroxy-2,3-pentanedione → (2R,4S)-2-methyl-2,4-dihydroxydihydrofuran-3-one  (cytosol)
   Genes: none (spontaneous)

6. (2R,4S)-2-methyl-2,3,3,4-tetrahydroxytetrahydrofuran synthesis (spontaneous) (MTHTHFSs)
   H2O + (2R,4S)-2-methyl-2,4-dihydroxydihydrofuran-3-one → (2R,4S)-2-methyl-2,3,3,4-tetrahydroxytetrahydrofuran  (cytosol)
   Genes: none (spontaneous)

7. Methionine synthase (METS), EC 2.1.1.13
   5-Methyltetrahydrofolate + L-Homocysteine → H+ + L-Methionine + 5,6,7,8-Tetrahydrofolate  (cytosol)

8. Methionine adenosyltransferase (METAT), EC 2.5.1.6
   ATP + H2O + L-Methionine → S-Adenosyl-L-methionine + Phosphate + Diphosphate  (cytosol)
   Genes: metK